One subsystem of AGORA2 Streptococcus agalactiae MRI Z1 199, a genome-scale metabolic model of Streptococcus agalactiae MRI Z1 199, version 2.01: 9 reactions and 17 genes.

reaction | equation | compartment | EC | gene rule | PMID
2-Hydroxybutyrate:NAD+ Oxidoreductase | 2-Hydroxybutyrate + NAD+ <=> 2-Oxobutanoate + H+ + NADH | cytosol | 1.1.1.27 | SAG0112_RS117685 or QOR44_RS04470 [WP_000127487.1] or SAG0112_RS111425 or WP_000197052.1 | -
2-Oxobutanoate formate lyase | 2-Oxobutanoate + CoA => Formate + Propanoyl-CoA | cytosol | 2.3.1.54 | SAG0112_RS119725 or SAG0112_RS120290 | -
Phosphate acetyltransferase | phosphate + Propanoyl-CoA => CoA + Propanoyl phosphate | cytosol | 2.3.1.8 | WP_032455489.1 or SAG0112_RS114205 | -
Propionate kinase | ADP + Propanoyl phosphate <=> ATP + Propionate | cytosol | 2.7.2.1 | SAG0112_RS115360 or WP_000047535.1 | -
S 2 Methyl 3 oxopropanoyl CoA pyruvate carboxyltransferase | (S)-methylmalonyl-CoA(5-) + Pyruvate <=> Oxaloacetate + Propanoyl-CoA | cytosol | - | WP_001016474.1 or SAG0112_RS110925 | -
Malonyl CoA pyruvate carboxytransferase | Malonyl-CoA + Pyruvate <=> Acetyl-CoA + Oxaloacetate | cytosol | - | WP_001016474.1 or SAG0112_RS110925 | -
Acetoacetyl Coenzyme A:Acetate Coa-Transferase | Acetoacetate + ATP + CoA => Acetoacetyl-CoA + AMP + Diphosphate | cytosol | 6.2.1.16 | (WP_000894041.1 or SAG0112_RS114640) and unknown gene | -
ATP:branched-chain-fatty-acid 1-phosphotransferase | ATP + H+ + Isobutyrate, 2-Methylpropanoate <=> 2-Methylpropanoyl phosphate + ADP | cytosol | - | WP_000869694.1 | -
3-Oxopropanoate:NADP+ oxidoreductase (decarboxylating, CoA-acetylating) | CoA + 3-oxopropanoate + NADP+ <=> H+ + Malonyl-CoA + NADPH | cytosol | - | WP_000542452.1 or SAG0112_RS110890 | -

Genes: SAG0112_RS117685, QOR44_RS04470, SAG0112_RS111425, WP_000197052.1, WP_000894041.1, SAG0112_RS114640, WP_000869694.1, WP_001016474.1, SAG0112_RS110925, WP_000542452.1, SAG0112_RS110890, SAG0112_RS119725, SAG0112_RS120290, SAG0112_RS115360, WP_000047535.1, WP_032455489.1, SAG0112_RS114205

Subsystem: Propanoate metabolism